Psychrobacter_cryohalolentis_S24_bc20_testmultiplegenomes (TheMEMOLab/SalmonMicrobialGenomeAtlas_SMGA): Inositol phosphate metabolism
Organism: Psychrobacter cryohalolentis
3 reactions and 1 gene.

1. Myo-Inositol 1-Phosphatase (MI1PP), EC 3.1.3.25
   H2O + 1D-myo-inositol 1-phosphate(2-) → myo-inositol + phosphate  (cytosol)
   Genes: Psychrobacter_cryohalolentis_S24_bc20__testmultiplegenomes.RAST.CDS.271

2. Myo-Inositol 3-Phosphatase (MI3PP), EC 3.1.3.25
   H2O + 1D-myo-inositol 3-phosphate(2-) → myo-inositol + phosphate  (cytosol)
   Genes: Psychrobacter_cryohalolentis_S24_bc20__testmultiplegenomes.RAST.CDS.271

3. Myo-Inositol 4-Phosphatase (MI4PP), EC 3.1.3.25
   H2O + 1D-myo-inositol 4-phosphate(2-) → myo-inositol + phosphate  (cytosol)
   Genes: Psychrobacter_cryohalolentis_S24_bc20__testmultiplegenomes.RAST.CDS.271